Valine, leucine and isoleucine biosynthesis in Borrelia miyamotoi LB-2001
Subsystem of KBase model GCF_000445425.4, a genome-scale metabolic model of Borrelia miyamotoi LB-2001. It holds 4 reactions.
The model file names no subsystems; reactions are grouped by the subsystem or pathway that their identifiers have in BiGG, VMH, KEGG or MetaCyc, so a group may be only a fragment of its pathway.

- 2,3-Dihydroxy-3-methylvalerate → H2O + 3MOP in the cytosol. (R)-2,3-Dihydroxy-3-methylpentanoate hydro-lyase (EC 4.2.1.9), no gene assigned.
- NADH + NH3 + H+ + 3MOP → H2O + NAD + L-Isoleucine in the cytosol. L-Isoleucine:NAD+ oxidoreductase(deaminating) (EC 1.4.1.9), no gene assigned.
- H2O + Acetyl-CoA + 3-Methyl-2-oxobutanoate → CoA + H+ + 2-Isopropylmalate in the cytosol. acetyl-CoA:3-methyl-2-oxobutanoate C-acetyltransferase (thioester-hydrolysing, carboxymethyl-forming) (EC 2.3.3.13, 4.1.3.12), no gene assigned.
- Pyruvate + H+ + 2-Oxobutyrate → CO2 + 2-Aceto-2-hydroxybutanoate in the cytosol. pyruvate:2-oxobutanoate acetaldehydetransferase (decarboxylating) (EC 2.2.1.6), no gene assigned.